Exchange and demand reactions in Hespellia stercorisuis
Subsystem of 180311.0 (lanl/friendlyNets), a genome-scale metabolic model of Hespellia stercorisuis. It holds 108 reactions.

Boundary reactions, extracellular space, both ways: L-methionine R-oxide; Pb; Xylose; H+; ARSENOBETAINE; L-alanylglycine; ala-L-Thr-L; ala-L-glu-L; Salicin; L-Proline; Na+; Cd2+; Cbl; GLUM; D-Fructose; Glycerol-3-phosphate; H2O; L-Glutamate; Urea; Ca2+; Cu2+; L-Leucine; D-Mannitol; chromate; Cys-Gly; NH3; Ni2+; hexanesulfonate; Maltose; K+; Gly-Met; Phosphate; L-Methionine; Zn2+; ala-L-asp-L; Sucrose; L-Isoleucine; Melibiose; ethanesulfonate; Dulcose; Taurine; 2-keto-3-deoxygluconate; Gly-Phe; Spermidine; D-Methionine; L-Aspartate; N-Acetyl-D-glucosamine; Gly-Cys; Ursin; Putrescine; XAN; Gly-Gln; Riboflavin; L-Arabinose; Sorbitol; Glycine; D-Mannose; Fe2+; Thyminose; L-Lactate; Isethionate; butanesulfonate; Formate; Gly-Tyr; BET; Co2+; L-Methionine S-oxide; Hg2+; Ala-Leu; Nitrate; gly-asp-L; D-Glucose; TRHL; D-Ribose; Sulfoacetate; gly-pro-L; Mg; Sulfate; Gly-Leu; BIOT; Vitamin B12; gly-glu-L; L-Valine; methanesulfonate; Ala-Gln; L-Glutamine; met-L-ala-L; gly-asn-L; Ala-His; CELB; Ciliatine; Calomide; Ala-Ala; fe3; O2; CO2.
Boundary reactions, cytosol, leaves the system: Biomass; glycogen(n-1); S-Adenosyl-4-methylthio-2-oxobutanoate.
Boundary reactions, extracellular space, enters the system: Thiamin; Mn2+; Folate; GSH; Heme; Dephospho-CoA; Cl-; 1,2-Diacyl-sn-glycerol dioctadecanoyl.
Boundary reactions, extracellular space, leaves the system: 7-8-Diaminononanoate.